Citric Acid Cycle in an organism or community that the file does not name
Subsystem of ModelinRefCondition_fmettrna (SystemsBioinformatics/cbmpy), a genome-scale metabolic model of an organism or community that the file does not name. It holds 7 reactions.
The model file names no subsystems; reactions are grouped by the subsystem or pathway that their identifiers have in BiGG, VMH, KEGG or MetaCyc, so a group may be only a fragment of its pathway.

1. isocitrate dehydrogenase (NADP)
   Nicotinamide adenine dinucleotide phosphate + Isocitrate -> CO2 + Nicotinamide adenine dinucleotide phosphate - reduced + 2-Oxoglutarate  (cytosol)

2. 2 oxoglutarate decarboxylase, EC 4.1.1.71
   2-Oxoglutarate + H+ -> CO2 + Succinic semialdehyde  (cytosol)

3. Succinate dehydrogenase, EC 1.3.5.1
   Succinate [cytosol] + Flavin adenine dinucleotide oxidized [cytosol] <-> FADH2 [extracellular space] + Fumarate [cytosol]

4. fumarase, EC 4.2.1.2
   H2O + Fumarate <-> L-Malate  (cytosol)

5. malate dehydrogenase, EC 1.1.1.299, 1.1.1.37
   Nicotinamide adenine dinucleotide + L-Malate <-> H+ + Nicotinamide adenine dinucleotide - reduced + Oxaloacetate  (cytosol)

6. citrate synthase, EC 2.3.3.1, 2.3.3.16, 2.3.3.3
   H2O + Acetyl-CoA + Oxaloacetate -> H+ + Coenzyme A + Citrate  (cytosol)

7. succinyl-CoA synthetase (ADP-forming), EC 6.2.1.5
   ATP + Coenzyme A + Succinate <-> ADP + Phosphate + Succinyl-CoA  (cytosol)